Transport reactions in Homo sapiens (part 13 of 15)
Subsystem of ecModel_batch (SysBioChalmers/EnzymeConstrained_humanModels), a genome-scale metabolic model of Homo sapiens. It holds 3328 reactions and 348 genes.

2849. Transport of Phytanoylcoa from Cytosol to Peroxisomes. (SCP21cx)
   ATP [cytosol] + H2O [cytosol] + phytanoyl-CoA [cytosol] → ADP [cytosol] + H+ [cytosol] + phytanoyl-CoA [peroxisome] + Pi [cytosol]
   Genes: ABCD3

2850. (reversible) (No1) (HMR_3481_REVNo1)
   phytanoyl-CoA [peroxisome] + 1.4172e-07 prot_P22307 [extracellular] → phytanoyl-CoA [cytosol]
   Genes: SCP2

2851. (No1) (HMR_3481No1)
   phytanoyl-CoA [cytosol] + 1.4172e-07 prot_P22307 [extracellular] → phytanoyl-CoA [peroxisome]
   Genes: SCP2

2852. Transport of Farnesyl Diphosphate into the Endoplasmic Reticulum (FRDPtcr)
   farnesyl-PP [cytosol] → farnesyl-PP [endoplasmic reticulum]

2853. Transport of Farnesyl Diphosphate into the Endoplasmic Reticulum (reversible) (FRDPtcr_REV)
   farnesyl-PP [endoplasmic reticulum] → farnesyl-PP [cytosol]

2854. Transport of Carnosine (CARNtr)
   carnosine [extracellular] → carnosine [cytosol]

2855. Transport of Carnosine (reversible) (CARNtr_REV)
   carnosine [cytosol] → carnosine [extracellular]

2856. Phosphatidylserine Transport by ABCa1 (PSHSABCtc)
   ATP [cytosol] + H2O [cytosol] + PS-LD pool [cytosol] → ADP [cytosol] + H+ [cytosol] + Pi [cytosol] + PS-LD pool [extracellular]
   Genes: ABCA1

2857. Phosphatidylserine Flippase (arm) (arm_PSFLIP)
   ATP [cytosol] + H2O [cytosol] + PS-LD pool [extracellular] → pmet_PSFLIP [cytosol]
   Genes: ATP8A1 or ATP10A

2858. Phosphatidylserine Flippase (No1) (PSFLIPNo1)
   2.1786e-06 prot_Q9Y2Q0 [extracellular] + pmet_PSFLIP [cytosol] → ADP [cytosol] + H+ [cytosol] + Pi [cytosol] + PS-LD pool [cytosol]
   Genes: ATP8A1

2859. Phosphatidylserine Flippase (arm) (arm_PSFLIPm)
   ATP + H2O + PS-LD pool → pmet_PSFLIPm  (cytosol)
   Genes: ATP8A1 or ATP10A

2860. Phosphatidylserine Flippase (No1) (PSFLIPmNo1)
   2.1786e-06 prot_Q9Y2Q0 [extracellular] + pmet_PSFLIPm [cytosol] → ADP [cytosol] + H+ [cytosol] + Pi [cytosol] + PS-LD pool [mitochondria]
   Genes: ATP8A1

2861. Phosphatidylserine Flippase (No2) (PSFLIPmNo2)
   2.1786e-06 prot_O60312 [extracellular] + pmet_PSFLIPm [cytosol] → ADP [cytosol] + H+ [cytosol] + Pi [cytosol] + PS-LD pool [mitochondria]
   Genes: ATP10A

2862. Phosphatidylserine Flippase (No2) (PSFLIPNo2)
   2.1786e-06 prot_O60312 [extracellular] + pmet_PSFLIP [cytosol] → ADP [cytosol] + H+ [cytosol] + Pi [cytosol] + PS-LD pool [cytosol]
   Genes: ATP10A

2863. Transport of Hippurate (Benzoylglycine), Extracellular (BGLYte)
   hippurate [cytosol] → hippurate [extracellular]

2864. Transport of Hippurate (Benzoylglycine), Extracellular (reversible) (BGLYte_REV)
   hippurate [extracellular] → hippurate [cytosol]

2865. Transport of N-Acetylmethionine, Extracellular (C02712te), EC 3.1.4.2
   Na+ [cytosol] + N-acetylmethionine [cytosol] → Na+ [extracellular] + N-acetylmethionine [extracellular]
   Genes: SLC13A3

2866. Transport of N-Acetylmethionine, Extracellular (reversible) (C02712te_REV), EC 3.1.4.2
   Na+ [extracellular] + N-acetylmethionine [extracellular] → Na+ [cytosol] + N-acetylmethionine [cytosol]
   Genes: SLC13A3

2867. Transport of 13(S)-HPODE, Diffusion (C04717td)
   13(S)-HPODE [cytosol] → 13(S)-HPODE [extracellular]

2868. Transport of 13(S)-HPODE, Diffusion (reversible) (C04717td_REV)
   13(S)-HPODE [extracellular] → 13(S)-HPODE [cytosol]

2869. Transport of Homogentisate (HGENTISt)
   homogentisate [cytosol] → homogentisate [extracellular]

2870. Transport of Homogentisate (reversible) (HGENTISt_REV)
   homogentisate [extracellular] → homogentisate [cytosol]

2871. Transport of (R)-Mevalonate (MEV_Rt)
   (R)-mevalonate [cytosol] → (R)-mevalonate [extracellular]

2872. Transport of (R)-Mevalonate (reversible) (MEV_Rt_REV)
   (R)-mevalonate [extracellular] → (R)-mevalonate [cytosol]

2873. Transport of Erythro-5-Hydroxy-L-Lysinium, Diffusion (PCOLLG5HLYStd)
   L-hydroxylysine [cytosol] → L-hydroxylysine [extracellular]

2874. Transport of Erythro-5-Hydroxy-L-Lysinium, Diffusion (reversible) (PCOLLG5HLYStd_REV)
   L-hydroxylysine [extracellular] → L-hydroxylysine [cytosol]

2875. Transport of Urocanate (URCANt)
   urocanate [cytosol] → urocanate [extracellular]

2876. Transport of Urocanate (reversible) (URCANt_REV)
   urocanate [extracellular] → urocanate [cytosol]

2877. Transport of Trehalose, Reversible (TREt)
   trehalose [extracellular] → trehalose [cytosol]

2878. Transport of Trehalose, Reversible (reversible) (TREt_REV)
   trehalose [cytosol] → trehalose [extracellular]

2879. Transport of 1-Gamma-Linolenoyl-Cholesterol, Cholesterol-Ester (18:3, Delta 6, 9, 12) (XOLEST183te)
   1-Gamma-Linolenoyl-Cholesterol, Cholesterol-Ester (18:3, Delta 6, 9, 12) [extracellular] → 1-Gamma-Linolenoyl-Cholesterol, Cholesterol-Ester (18:3, Delta 6, 9, 12) [cytosol]

2880. Intracellular Transport of 1-Gamma-Linolenoyl-Cholesterol, Cholesterol-Ester (18:3, Delta 6, 9, 12) (XOLEST183tl)
   1-Gamma-Linolenoyl-Cholesterol, Cholesterol-Ester (18:3, Delta 6, 9, 12) [cytosol] → 1-Gamma-Linolenoyl-Cholesterol, Cholesterol-Ester (18:3, Delta 6, 9, 12) [lysosome]

2881. Intracellular Transport of 1-Gamma-Linolenoyl-Cholesterol, Cholesterol-Ester (18:3, Delta 6, 9, 12) (reversible) (XOLEST183tl_REV)
   1-Gamma-Linolenoyl-Cholesterol, Cholesterol-Ester (18:3, Delta 6, 9, 12) [lysosome] → 1-Gamma-Linolenoyl-Cholesterol, Cholesterol-Ester (18:3, Delta 6, 9, 12) [cytosol]

2882. Transport of 1-Gamma-Linolenoyl-Cholesterol, Cholesterol-Ester (18:3, Delta 6, 9, 12) (reversible) (XOLEST183te_REV)
   1-Gamma-Linolenoyl-Cholesterol, Cholesterol-Ester (18:3, Delta 6, 9, 12) [cytosol] → 1-Gamma-Linolenoyl-Cholesterol, Cholesterol-Ester (18:3, Delta 6, 9, 12) [extracellular]

2883. Transport of 1-Gamma-Linolenoyl-Cholesterol, Cholesterol-Ester (18:2, Delta 9, 12) (XOLEST182_HSte)
   1-Linoleoyl-Cholesterol, Cholesterol-Ester (18:2, Delta 9, 12) [extracellular] → 1-Linoleoyl-Cholesterol, Cholesterol-Ester (18:2, Delta 9, 12) [cytosol]

2884. Intracellular Transport of 1-Linoleoyl-Cholesterol, Cholesterol-Ester (18:2, Delta 9, 12) (XOLEST182tl)
   1-Linoleoyl-Cholesterol, Cholesterol-Ester (18:2, Delta 9, 12) [cytosol] → 1-Linoleoyl-Cholesterol, Cholesterol-Ester (18:2, Delta 9, 12) [lysosome]

2885. Intracellular Transport of 1-Linoleoyl-Cholesterol, Cholesterol-Ester (18:2, Delta 9, 12) (reversible) (XOLEST182tl_REV)
   1-Linoleoyl-Cholesterol, Cholesterol-Ester (18:2, Delta 9, 12) [lysosome] → 1-Linoleoyl-Cholesterol, Cholesterol-Ester (18:2, Delta 9, 12) [cytosol]

2886. Transport of 1-Gamma-Linolenoyl-Cholesterol, Cholesterol-Ester (18:2, Delta 9, 12) (reversible) (XOLEST182_HSte_REV)
   1-Linoleoyl-Cholesterol, Cholesterol-Ester (18:2, Delta 9, 12) [cytosol] → 1-Linoleoyl-Cholesterol, Cholesterol-Ester (18:2, Delta 9, 12) [extracellular]

2887. Transport of 1-Vaccenoyl-Cholesterol, Cholesterol-Ester (18:1, Delta 11) (XOLEST181_HSte)
   1-Vaccenoyl-Cholesterol, Cholesterol-Ester (18:1, Delta 11) [extracellular] → 1-Vaccenoyl-Cholesterol, Cholesterol-Ester (18:1, Delta 11) [cytosol]

2888. Intracellular Transport of 1-Vaccenoyl-Cholesterol, Cholesterol-Ester (18:1, Delta 11) (XOLEST181tl)
   1-Vaccenoyl-Cholesterol, Cholesterol-Ester (18:1, Delta 11) [cytosol] → 1-Vaccenoyl-Cholesterol, Cholesterol-Ester (18:1, Delta 11) [lysosome]

2889. Intracellular Transport of 1-Vaccenoyl-Cholesterol, Cholesterol-Ester (18:1, Delta 11) (reversible) (XOLEST181tl_REV)
   1-Vaccenoyl-Cholesterol, Cholesterol-Ester (18:1, Delta 11) [lysosome] → 1-Vaccenoyl-Cholesterol, Cholesterol-Ester (18:1, Delta 11) [cytosol]

2890. Transport of 1-Vaccenoyl-Cholesterol, Cholesterol-Ester (18:1, Delta 11) (reversible) (XOLEST181_HSte_REV)
   1-Vaccenoyl-Cholesterol, Cholesterol-Ester (18:1, Delta 11) [cytosol] → 1-Vaccenoyl-Cholesterol, Cholesterol-Ester (18:1, Delta 11) [extracellular]

2891. Transport of 1-Timnodnoyl-Cholesterol, Cholesterol-Ester (20:5, Delta 5, 8, 11, 14, 17) (XOLEST205_HSte)
   1-Timnodnoyl-Cholesterol, Cholesterol-Ester (20:5, Delta 5,8,11,14,17) [extracellular] → 1-Timnodnoyl-Cholesterol, Cholesterol-Ester (20:5, Delta 5,8,11,14,17) [cytosol]

2892. Intracellular Transport of 1-Timnodnoyl-Cholesterol, Cholesterol-Ester (20:5, Delta 5, 8, 11, 14, 17) (XOLEST205tl)
   1-Timnodnoyl-Cholesterol, Cholesterol-Ester (20:5, Delta 5,8,11,14,17) [cytosol] → 1-Timnodnoyl-Cholesterol, Cholesterol-Ester (20:5, Delta 5,8,11,14,17) [lysosome]

2893. Intracellular Transport of 1-Timnodnoyl-Cholesterol, Cholesterol-Ester (20:5, Delta 5, 8, 11, 14, 17) (reversible) (XOLEST205tl_REV)
   1-Timnodnoyl-Cholesterol, Cholesterol-Ester (20:5, Delta 5,8,11,14,17) [lysosome] → 1-Timnodnoyl-Cholesterol, Cholesterol-Ester (20:5, Delta 5,8,11,14,17) [cytosol]

2894. Transport of 1-Timnodnoyl-Cholesterol, Cholesterol-Ester (20:5, Delta 5, 8, 11, 14, 17) (reversible) (XOLEST205_HSte_REV)
   1-Timnodnoyl-Cholesterol, Cholesterol-Ester (20:5, Delta 5,8,11,14,17) [cytosol] → 1-Timnodnoyl-Cholesterol, Cholesterol-Ester (20:5, Delta 5,8,11,14,17) [extracellular]

2895. Transport of Cholesteryl Arachidonate, Cholesterol-Ester (20:4, Delta 5, 8, 11, 14) (XOLEST204_HSte)
   Cholesteryl Arachidonate, Cholesterol-Ester (20:4, Delta 5,8,11,14) [extracellular] → Cholesteryl Arachidonate, Cholesterol-Ester (20:4, Delta 5,8,11,14) [cytosol]

2896. Intracellular Transport of Cholesteryl Arachidonate, Cholesterol-Ester (20:4, Delta 5, 8, 11, 14) (XOLEST204tl)
   Cholesteryl Arachidonate, Cholesterol-Ester (20:4, Delta 5,8,11,14) [cytosol] → Cholesteryl Arachidonate, Cholesterol-Ester (20:4, Delta 5,8,11,14) [lysosome]

2897. Intracellular Transport of Cholesteryl Arachidonate, Cholesterol-Ester (20:4, Delta 5, 8, 11, 14) (reversible) (XOLEST204tl_REV)
   Cholesteryl Arachidonate, Cholesterol-Ester (20:4, Delta 5,8,11,14) [lysosome] → Cholesteryl Arachidonate, Cholesterol-Ester (20:4, Delta 5,8,11,14) [cytosol]

2898. Transport of Cholesteryl Arachidonate, Cholesterol-Ester (20:4, Delta 5, 8, 11, 14) (reversible) (XOLEST204_HSte_REV)
   Cholesteryl Arachidonate, Cholesterol-Ester (20:4, Delta 5,8,11,14) [cytosol] → Cholesteryl Arachidonate, Cholesterol-Ester (20:4, Delta 5,8,11,14) [extracellular]

2899. Transport of Cholesteryl Docosahexanoate, Cholesterol-Ester (22:6, Delta 4, 7, 10, 13, 16, 19) (XOLEST226_HSte)
   Cholesteryl Docosahexanoate, Cholesterol-Ester (22:6, Delta 4,7,10,13,16,19) [extracellular] → Cholesteryl Docosahexanoate, Cholesterol-Ester (22:6, Delta 4,7,10,13,16,19) [cytosol]

2900. Intracellular Transport of Cholesteryl Docosahexanoate, Cholesterol-Ester (22:6, Delta 4, 7, 10, 13, 16, 19) (XOLEST226tl)
   Cholesteryl Docosahexanoate, Cholesterol-Ester (22:6, Delta 4,7,10,13,16,19) [cytosol] → Cholesteryl Docosahexanoate, Cholesterol-Ester (22:6, Delta 4,7,10,13,16,19) [lysosome]

2901. Intracellular Transport of Cholesteryl Docosahexanoate, Cholesterol-Ester (22:6, Delta 4, 7, 10, 13, 16, 19) (reversible) (XOLEST226tl_REV)
   Cholesteryl Docosahexanoate, Cholesterol-Ester (22:6, Delta 4,7,10,13,16,19) [lysosome] → Cholesteryl Docosahexanoate, Cholesterol-Ester (22:6, Delta 4,7,10,13,16,19) [cytosol]

2902. Transport of Cholesteryl Docosahexanoate, Cholesterol-Ester (22:6, Delta 4, 7, 10, 13, 16, 19) (reversible) (XOLEST226_HSte_REV)
   Cholesteryl Docosahexanoate, Cholesterol-Ester (22:6, Delta 4,7,10,13,16,19) [cytosol] → Cholesteryl Docosahexanoate, Cholesterol-Ester (22:6, Delta 4,7,10,13,16,19) [extracellular]

2903. Transport of Phosphorylase-Limit Dextrin (DXTRNt)
   glycogenin G4G4 [cytosol] → glycogenin G4G4 [extracellular]

2904. Transport of Phosphorylase-Limit Dextrin (reversible) (DXTRNt_REV)
   glycogenin G4G4 [extracellular] → glycogenin G4G4 [cytosol]

2905. Transport of 3Alpha, 7Alpha, 12Alpha-Trihydroxy-5Beta-Cholestanoate, Active Transport (THCHOLSTOICATP)
   3alpha,7alpha,12alpha-trihydroxy-5beta-cholestanate [cytosol] + ATP [cytosol] + H2O [cytosol] → ADP [cytosol] + H+ [cytosol] + Pi [cytosol] + 3alpha,7alpha,12alpha-trihydroxy-5beta-cholestanate [extracellular]
   Genes: ABCC3

2906. Transport of Phenylpyruvate via Proton Symport (PHPYRte)
   H+ [extracellular] + phenylpyruvate [extracellular] → H+ [cytosol] + phenylpyruvate [cytosol]
   Genes: SLC16A7 or SLC16A3

2907. Transport of Phenylpyruvate via Proton Symport (reversible) (PHPYRte_REV)
   H+ [cytosol] + phenylpyruvate [cytosol] → H+ [extracellular] + phenylpyruvate [extracellular]
   Genes: SLC16A7 or SLC16A3

2908. Transport of Phenylpyruvate via Proton Symport, Mitochondrial (reversible) (PHPYRtm_REV)
   H+ [cytosol] + phenylpyruvate [cytosol] → H+ [mitochondria] + phenylpyruvate [mitochondria]
   Genes: MPC1 and MPC2

2909. Transport of Phenylpyruvate via Proton Symport, Mitochondrial (PHPYRtm)
   H+ [mitochondria] + phenylpyruvate [mitochondria] → H+ [cytosol] + phenylpyruvate [cytosol]
   Genes: MPC1 and MPC2

2910. Transport of 2-Linoleoylglycerophosphocholine, Vescicular (PCHOL2LINL_HSt1e)
   2-Linoleoylglycerophosphocholine [extracellular] → 2-Linoleoylglycerophosphocholine [cytosol]

2911. Transport of 2-Linoleoylglycerophosphocholine (arm) (arm_PCHOL2LINL_HSABCt)
   ATP + H2O + 2-Linoleoylglycerophosphocholine → pmet_PCHOL2LINL_HSABCt  (cytosol)
   Genes: ATP8B1 or ATP8B2 or ABCA1 or ATP10A

2912. Transport of 2-Linoleoylglycerophosphocholine (No1) (PCHOL2LINL_HSABCtNo1)
   2.1786e-06 prot_O43520 [extracellular] + pmet_PCHOL2LINL_HSABCt [cytosol] → ADP [cytosol] + H+ [cytosol] + Pi [cytosol] + 2-Linoleoylglycerophosphocholine [extracellular]
   Genes: ATP8B1

2913. Transport of 2-Linoleoylglycerophosphocholine (No2) (PCHOL2LINL_HSABCtNo2)
   2.1786e-06 prot_P98198 [extracellular] + pmet_PCHOL2LINL_HSABCt [cytosol] → ADP [cytosol] + H+ [cytosol] + Pi [cytosol] + 2-Linoleoylglycerophosphocholine [extracellular]
   Genes: ATP8B2

2914. Transport of 2-Linoleoylglycerophosphocholine (No3) (PCHOL2LINL_HSABCtNo3)
   2.1786e-06 prot_O95477 [extracellular] + pmet_PCHOL2LINL_HSABCt [cytosol] → ADP [cytosol] + H+ [cytosol] + Pi [cytosol] + 2-Linoleoylglycerophosphocholine [extracellular]
   Genes: ABCA1

2915. Transport of 2-Linoleoylglycerophosphocholine (No4) (PCHOL2LINL_HSABCtNo4)
   2.1786e-06 prot_O60312 [extracellular] + pmet_PCHOL2LINL_HSABCt [cytosol] → ADP [cytosol] + H+ [cytosol] + Pi [cytosol] + 2-Linoleoylglycerophosphocholine [extracellular]
   Genes: ATP10A

2916. Transport of 2-Oleoylglycerophosphocholine, Vescicular (PCHOL2OLE_HSt1e)
   2-Oleoylglycerophosphocholine [extracellular] → 2-Oleoylglycerophosphocholine [cytosol]

2917. Transport of 2-Oleoylglycerophosphocholine (arm) (arm_PCHOL2OLE_HSABCt)
   ATP + H2O + 2-Oleoylglycerophosphocholine → pmet_PCHOL2OLE_HSABCt  (cytosol)
   Genes: ATP8B1 or ATP8B2 or ABCA1 or ATP10A

2918. Transport of 2-Oleoylglycerophosphocholine (No1) (PCHOL2OLE_HSABCtNo1)
   2.1786e-06 prot_O43520 [extracellular] + pmet_PCHOL2OLE_HSABCt [cytosol] → ADP [cytosol] + H+ [cytosol] + Pi [cytosol] + 2-Oleoylglycerophosphocholine [extracellular]
   Genes: ATP8B1

2919. Transport of 2-Oleoylglycerophosphocholine (No2) (PCHOL2OLE_HSABCtNo2)
   2.1786e-06 prot_P98198 [extracellular] + pmet_PCHOL2OLE_HSABCt [cytosol] → ADP [cytosol] + H+ [cytosol] + Pi [cytosol] + 2-Oleoylglycerophosphocholine [extracellular]
   Genes: ATP8B2

2920. Transport of 2-Oleoylglycerophosphocholine (No3) (PCHOL2OLE_HSABCtNo3)
   2.1786e-06 prot_O95477 [extracellular] + pmet_PCHOL2OLE_HSABCt [cytosol] → ADP [cytosol] + H+ [cytosol] + Pi [cytosol] + 2-Oleoylglycerophosphocholine [extracellular]
   Genes: ABCA1

2921. Transport of 2-Oleoylglycerophosphocholine (No4) (PCHOL2OLE_HSABCtNo4)
   2.1786e-06 prot_O60312 [extracellular] + pmet_PCHOL2OLE_HSABCt [cytosol] → ADP [cytosol] + H+ [cytosol] + Pi [cytosol] + 2-Oleoylglycerophosphocholine [extracellular]
   Genes: ATP10A

2922. Transport of 2-Stearoylglycerophosphocholine, Vescicular (PCHOL2STE_HSt1e)
   2-Stearoylglycerophosphocholine [extracellular] → 2-Stearoylglycerophosphocholine [cytosol]

2923. Transport of 2-Stearoylglycerophosphocholine (arm) (arm_PCHOL2STE_HSABCt)
   ATP + H2O + 2-Stearoylglycerophosphocholine → pmet_PCHOL2STE_HSABCt  (cytosol)
   Genes: ATP8B1 or ATP8B2 or ABCA1 or ATP10A

2924. Transport of 2-Stearoylglycerophosphocholine (No1) (PCHOL2STE_HSABCtNo1)
   2.1786e-06 prot_O43520 [extracellular] + pmet_PCHOL2STE_HSABCt [cytosol] → ADP [cytosol] + H+ [cytosol] + Pi [cytosol] + 2-Stearoylglycerophosphocholine [extracellular]
   Genes: ATP8B1

2925. Transport of 2-Stearoylglycerophosphocholine (No2) (PCHOL2STE_HSABCtNo2)
   2.1786e-06 prot_P98198 [extracellular] + pmet_PCHOL2STE_HSABCt [cytosol] → ADP [cytosol] + H+ [cytosol] + Pi [cytosol] + 2-Stearoylglycerophosphocholine [extracellular]
   Genes: ATP8B2

2926. Transport of 2-Stearoylglycerophosphocholine (No3) (PCHOL2STE_HSABCtNo3)
   2.1786e-06 prot_O95477 [extracellular] + pmet_PCHOL2STE_HSABCt [cytosol] → ADP [cytosol] + H+ [cytosol] + Pi [cytosol] + 2-Stearoylglycerophosphocholine [extracellular]
   Genes: ABCA1

2927. Transport of 2-Stearoylglycerophosphocholine (No4) (PCHOL2STE_HSABCtNo4)
   2.1786e-06 prot_O60312 [extracellular] + pmet_PCHOL2STE_HSABCt [cytosol] → ADP [cytosol] + H+ [cytosol] + Pi [cytosol] + 2-Stearoylglycerophosphocholine [extracellular]
   Genes: ATP10A

2928. Transport of 1-Arachidonoyl-Glycero-3-Phosphocholine, Vescicular (PCHOLAR_HSt1e)
   1-Arachidonoyl-Glycero-3-Phosphocholine [extracellular] → 1-Arachidonoyl-Glycero-3-Phosphocholine [cytosol]

2929. Transport of 1-Arachidonoyl-Glycero-3-Phosphocholine (arm) (arm_PCHOLAR_HSABCt)
   ATP + H2O + 1-Arachidonoyl-Glycero-3-Phosphocholine → pmet_PCHOLAR_HSABCt  (cytosol)
   Genes: ATP8B1 or ATP8B2 or ABCA1 or ATP10A

2930. Transport of 1-Arachidonoyl-Glycero-3-Phosphocholine (No1) (PCHOLAR_HSABCtNo1)
   2.1786e-06 prot_O43520 [extracellular] + pmet_PCHOLAR_HSABCt [cytosol] → ADP [cytosol] + H+ [cytosol] + Pi [cytosol] + 1-Arachidonoyl-Glycero-3-Phosphocholine [extracellular]
   Genes: ATP8B1

2931. Transport of 1-Arachidonoyl-Glycero-3-Phosphocholine (No2) (PCHOLAR_HSABCtNo2)
   2.1786e-06 prot_P98198 [extracellular] + pmet_PCHOLAR_HSABCt [cytosol] → ADP [cytosol] + H+ [cytosol] + Pi [cytosol] + 1-Arachidonoyl-Glycero-3-Phosphocholine [extracellular]
   Genes: ATP8B2

2932. Transport of 1-Arachidonoyl-Glycero-3-Phosphocholine (No3) (PCHOLAR_HSABCtNo3)
   2.1786e-06 prot_O95477 [extracellular] + pmet_PCHOLAR_HSABCt [cytosol] → ADP [cytosol] + H+ [cytosol] + Pi [cytosol] + 1-Arachidonoyl-Glycero-3-Phosphocholine [extracellular]
   Genes: ABCA1

2933. Transport of 1-Arachidonoyl-Glycero-3-Phosphocholine (No4) (PCHOLAR_HSABCtNo4)
   2.1786e-06 prot_O60312 [extracellular] + pmet_PCHOLAR_HSABCt [cytosol] → ADP [cytosol] + H+ [cytosol] + Pi [cytosol] + 1-Arachidonoyl-Glycero-3-Phosphocholine [extracellular]
   Genes: ATP10A

2934. Transport of 1-Docosahexaenoylglycerophosphocholine, Vescicular (PCHOLDOC_HSt1e)
   1-Docosahexaenoylglycerophosphocholine [extracellular] → 1-Docosahexaenoylglycerophosphocholine [cytosol]

2935. Transport of 1-Docosahexaenoylglycerophosphocholine (arm) (arm_PCHOLDOC_HSABCt)
   ATP + H2O + 1-Docosahexaenoylglycerophosphocholine → pmet_PCHOLDOC_HSABCt  (cytosol)
   Genes: ATP8B1 or ATP8B2 or ABCA1 or ATP10A

2936. Transport of 1-Docosahexaenoylglycerophosphocholine (No1) (PCHOLDOC_HSABCtNo1)
   2.1786e-06 prot_O43520 [extracellular] + pmet_PCHOLDOC_HSABCt [cytosol] → ADP [cytosol] + H+ [cytosol] + Pi [cytosol] + 1-Docosahexaenoylglycerophosphocholine [extracellular]
   Genes: ATP8B1

2937. Transport of 1-Docosahexaenoylglycerophosphocholine (No2) (PCHOLDOC_HSABCtNo2)
   2.1786e-06 prot_P98198 [extracellular] + pmet_PCHOLDOC_HSABCt [cytosol] → ADP [cytosol] + H+ [cytosol] + Pi [cytosol] + 1-Docosahexaenoylglycerophosphocholine [extracellular]
   Genes: ATP8B2

2938. Transport of 1-Docosahexaenoylglycerophosphocholine (No3) (PCHOLDOC_HSABCtNo3)
   2.1786e-06 prot_O95477 [extracellular] + pmet_PCHOLDOC_HSABCt [cytosol] → ADP [cytosol] + H+ [cytosol] + Pi [cytosol] + 1-Docosahexaenoylglycerophosphocholine [extracellular]
   Genes: ABCA1

2939. Transport of 1-Docosahexaenoylglycerophosphocholine (No4) (PCHOLDOC_HSABCtNo4)
   2.1786e-06 prot_O60312 [extracellular] + pmet_PCHOLDOC_HSABCt [cytosol] → ADP [cytosol] + H+ [cytosol] + Pi [cytosol] + 1-Docosahexaenoylglycerophosphocholine [extracellular]
   Genes: ATP10A

2940. Transport of 1-Eicosadienoylglycerophosphocholine (Delta 11, 14), Vescicular (PCHOLEIC_HSt1e)
   1-Eicosadienoylglycerophosphocholine (Delta 11,14) [extracellular] → 1-Eicosadienoylglycerophosphocholine (Delta 11,14) [cytosol]

2941. Transport of 1-Eicosadienoylglycerophosphocholine (Delta 11, 14) (arm) (arm_PCHOLEIC_HSABCt)
   ATP + H2O + 1-Eicosadienoylglycerophosphocholine (Delta 11,14) → pmet_PCHOLEIC_HSABCt  (cytosol)
   Genes: ATP8B1 or ATP8B2 or ABCA1 or ATP10A

2942. Transport of 1-Eicosadienoylglycerophosphocholine (Delta 11, 14) (No1) (PCHOLEIC_HSABCtNo1)
   2.1786e-06 prot_O43520 [extracellular] + pmet_PCHOLEIC_HSABCt [cytosol] → ADP [cytosol] + H+ [cytosol] + Pi [cytosol] + 1-Eicosadienoylglycerophosphocholine (Delta 11,14) [extracellular]
   Genes: ATP8B1

2943. Transport of 1-Eicosadienoylglycerophosphocholine (Delta 11, 14) (No2) (PCHOLEIC_HSABCtNo2)
   2.1786e-06 prot_P98198 [extracellular] + pmet_PCHOLEIC_HSABCt [cytosol] → ADP [cytosol] + H+ [cytosol] + Pi [cytosol] + 1-Eicosadienoylglycerophosphocholine (Delta 11,14) [extracellular]
   Genes: ATP8B2

2944. Transport of 1-Eicosadienoylglycerophosphocholine (Delta 11, 14) (No3) (PCHOLEIC_HSABCtNo3)
   2.1786e-06 prot_O95477 [extracellular] + pmet_PCHOLEIC_HSABCt [cytosol] → ADP [cytosol] + H+ [cytosol] + Pi [cytosol] + 1-Eicosadienoylglycerophosphocholine (Delta 11,14) [extracellular]
   Genes: ABCA1

2945. Transport of 1-Eicosadienoylglycerophosphocholine (Delta 11, 14) (No4) (PCHOLEIC_HSABCtNo4)
   2.1786e-06 prot_O60312 [extracellular] + pmet_PCHOLEIC_HSABCt [cytosol] → ADP [cytosol] + H+ [cytosol] + Pi [cytosol] + 1-Eicosadienoylglycerophosphocholine (Delta 11,14) [extracellular]
   Genes: ATP10A

2946. Transport of 1-Eicosatrienoylglycerophosphocholine (Delta 11, 14, 17), Vescicular (PCHOLET_HSt1e)
   1-Eicosatrienoylglycerophosphocholine (Delta 11, 14, 17) [extracellular] → 1-Eicosatrienoylglycerophosphocholine (Delta 11, 14, 17) [cytosol]

2947. Transport of 1-Eicosatrienoylglycerophosphocholine (Delta 11, 14, 17) (arm) (arm_PCHOLET_HSABCt)
   ATP + H2O + 1-Eicosatrienoylglycerophosphocholine (Delta 11, 14, 17) → pmet_PCHOLET_HSABCt  (cytosol)
   Genes: ATP8B1 or ATP8B2 or ABCA1 or ATP10A

2948. Transport of 1-Eicosatrienoylglycerophosphocholine (Delta 11, 14, 17) (No1) (PCHOLET_HSABCtNo1)
   2.1786e-06 prot_O43520 [extracellular] + pmet_PCHOLET_HSABCt [cytosol] → ADP [cytosol] + H+ [cytosol] + Pi [cytosol] + 1-Eicosatrienoylglycerophosphocholine (Delta 11, 14, 17) [extracellular]
   Genes: ATP8B1

2949. Transport of 1-Eicosatrienoylglycerophosphocholine (Delta 11, 14, 17) (No2) (PCHOLET_HSABCtNo2)
   2.1786e-06 prot_P98198 [extracellular] + pmet_PCHOLET_HSABCt [cytosol] → ADP [cytosol] + H+ [cytosol] + Pi [cytosol] + 1-Eicosatrienoylglycerophosphocholine (Delta 11, 14, 17) [extracellular]
   Genes: ATP8B2

2950. Transport of 1-Eicosatrienoylglycerophosphocholine (Delta 11, 14, 17) (No3) (PCHOLET_HSABCtNo3)
   2.1786e-06 prot_O95477 [extracellular] + pmet_PCHOLET_HSABCt [cytosol] → ADP [cytosol] + H+ [cytosol] + Pi [cytosol] + 1-Eicosatrienoylglycerophosphocholine (Delta 11, 14, 17) [extracellular]
   Genes: ABCA1

2951. Transport of 1-Eicosatrienoylglycerophosphocholine (Delta 11, 14, 17) (No4) (PCHOLET_HSABCtNo4)
   2.1786e-06 prot_O60312 [extracellular] + pmet_PCHOLET_HSABCt [cytosol] → ADP [cytosol] + H+ [cytosol] + Pi [cytosol] + 1-Eicosatrienoylglycerophosphocholine (Delta 11, 14, 17) [extracellular]
   Genes: ATP10A

2952. Transport of 1-Heptadecanoylglycerophosphocholine, Vescicular (PCHOLHEP_HSt1e)
   1-Heptadecanoylglycerophosphocholine [extracellular] → 1-Heptadecanoylglycerophosphocholine [cytosol]

2953. Transport of 1-Heptadecanoylglycerophosphocholine (arm) (arm_PCHOLHEP_HSABCt)
   ATP + H2O + 1-Heptadecanoylglycerophosphocholine → pmet_PCHOLHEP_HSABCt  (cytosol)
   Genes: ATP8B1 or ATP8B2 or ABCA1 or ATP10A

2954. Transport of 1-Heptadecanoylglycerophosphocholine (No1) (PCHOLHEP_HSABCtNo1)
   2.1786e-06 prot_O43520 [extracellular] + pmet_PCHOLHEP_HSABCt [cytosol] → ADP [cytosol] + H+ [cytosol] + Pi [cytosol] + 1-Heptadecanoylglycerophosphocholine [extracellular]
   Genes: ATP8B1

2955. Transport of 1-Heptadecanoylglycerophosphocholine (No2) (PCHOLHEP_HSABCtNo2)
   2.1786e-06 prot_P98198 [extracellular] + pmet_PCHOLHEP_HSABCt [cytosol] → ADP [cytosol] + H+ [cytosol] + Pi [cytosol] + 1-Heptadecanoylglycerophosphocholine [extracellular]
   Genes: ATP8B2

2956. Transport of 1-Heptadecanoylglycerophosphocholine (No3) (PCHOLHEP_HSABCtNo3)
   2.1786e-06 prot_O95477 [extracellular] + pmet_PCHOLHEP_HSABCt [cytosol] → ADP [cytosol] + H+ [cytosol] + Pi [cytosol] + 1-Heptadecanoylglycerophosphocholine [extracellular]
   Genes: ABCA1

2957. Transport of 1-Heptadecanoylglycerophosphocholine (No4) (PCHOLHEP_HSABCtNo4)
   2.1786e-06 prot_O60312 [extracellular] + pmet_PCHOLHEP_HSABCt [cytosol] → ADP [cytosol] + H+ [cytosol] + Pi [cytosol] + 1-Heptadecanoylglycerophosphocholine [extracellular]
   Genes: ATP10A

2958. Transport of 1-Linoleoylglycerophosphocholine (Delta 9, 12), Vescicular (PCHOLLINL_HSt1e), EC 3.6.3.44, 3.6.3.1
   1-Linoleoylglycerophosphocholine (Delta 9,12) [extracellular] → 1-Linoleoylglycerophosphocholine (Delta 9,12) [cytosol]

2959. Transport of 1-Linoleoylglycerophosphocholine (Delta 9, 12) (arm) (arm_PCHOLLINL_HSABCt)
   ATP + H2O + 1-Linoleoylglycerophosphocholine (Delta 9,12) → pmet_PCHOLLINL_HSABCt  (cytosol)
   Genes: ATP8B1 or ATP8B2 or ABCA1 or ATP10A

2960. Transport of 1-Linoleoylglycerophosphocholine (Delta 9, 12) (No1) (PCHOLLINL_HSABCtNo1)
   2.1786e-06 prot_O43520 [extracellular] + pmet_PCHOLLINL_HSABCt [cytosol] → ADP [cytosol] + H+ [cytosol] + Pi [cytosol] + 1-Linoleoylglycerophosphocholine (Delta 9,12) [extracellular]
   Genes: ATP8B1

2961. Transport of 1-Linoleoylglycerophosphocholine (Delta 9, 12) (No2) (PCHOLLINL_HSABCtNo2)
   2.1786e-06 prot_P98198 [extracellular] + pmet_PCHOLLINL_HSABCt [cytosol] → ADP [cytosol] + H+ [cytosol] + Pi [cytosol] + 1-Linoleoylglycerophosphocholine (Delta 9,12) [extracellular]
   Genes: ATP8B2

2962. Transport of 1-Linoleoylglycerophosphocholine (Delta 9, 12) (No3) (PCHOLLINL_HSABCtNo3)
   2.1786e-06 prot_O95477 [extracellular] + pmet_PCHOLLINL_HSABCt [cytosol] → ADP [cytosol] + H+ [cytosol] + Pi [cytosol] + 1-Linoleoylglycerophosphocholine (Delta 9,12) [extracellular]
   Genes: ABCA1

2963. Transport of 1-Linoleoylglycerophosphocholine (Delta 9, 12) (No4) (PCHOLLINL_HSABCtNo4)
   2.1786e-06 prot_O60312 [extracellular] + pmet_PCHOLLINL_HSABCt [cytosol] → ADP [cytosol] + H+ [cytosol] + Pi [cytosol] + 1-Linoleoylglycerophosphocholine (Delta 9,12) [extracellular]
   Genes: ATP10A

2964. Transport of 1-Myristoylglycerophosphocholine, Vescicular (PCHOLMYR_Hst1e)
   1-Myristoylglycerophosphocholine [extracellular] → 1-Myristoylglycerophosphocholine [cytosol]

2965. Transport of 1-Myristoylglycerophosphocholine (arm) (arm_PCHOLMYR_HsABCt)
   ATP + H2O + 1-Myristoylglycerophosphocholine → pmet_PCHOLMYR_HsABCt  (cytosol)
   Genes: ATP8B1 or ATP8B2 or ABCA1 or ATP10A

2966. Transport of 1-Myristoylglycerophosphocholine (No1) (PCHOLMYR_HsABCtNo1)
   2.1786e-06 prot_O43520 [extracellular] + pmet_PCHOLMYR_HsABCt [cytosol] → ADP [cytosol] + H+ [cytosol] + Pi [cytosol] + 1-Myristoylglycerophosphocholine [extracellular]
   Genes: ATP8B1

2967. Transport of 1-Myristoylglycerophosphocholine (No2) (PCHOLMYR_HsABCtNo2)
   2.1786e-06 prot_P98198 [extracellular] + pmet_PCHOLMYR_HsABCt [cytosol] → ADP [cytosol] + H+ [cytosol] + Pi [cytosol] + 1-Myristoylglycerophosphocholine [extracellular]
   Genes: ATP8B2

2968. Transport of 1-Myristoylglycerophosphocholine (No3) (PCHOLMYR_HsABCtNo3)
   2.1786e-06 prot_O95477 [extracellular] + pmet_PCHOLMYR_HsABCt [cytosol] → ADP [cytosol] + H+ [cytosol] + Pi [cytosol] + 1-Myristoylglycerophosphocholine [extracellular]
   Genes: ABCA1

2969. Transport of 1-Myristoylglycerophosphocholine (No4) (PCHOLMYR_HsABCtNo4)
   2.1786e-06 prot_O60312 [extracellular] + pmet_PCHOLMYR_HsABCt [cytosol] → ADP [cytosol] + H+ [cytosol] + Pi [cytosol] + 1-Myristoylglycerophosphocholine [extracellular]
   Genes: ATP10A

2970. Transport of 1-Pentadecanoylglycerophosphocholine, Sn1-Lpc (15:0), Vescicular (PCHOLN15_HSt1e)
   1-Pentadecanoylglycerophosphocholine, Sn1-Lpc (15:0) [extracellular] → 1-Pentadecanoylglycerophosphocholine, Sn1-Lpc (15:0) [cytosol]

2971. Transport of 1-Pentadecanoylglycerophosphocholine, Sn1-Lpc (15:0) (arm) (arm_PCHOLN15_HSABCt)
   ATP + H2O + 1-Pentadecanoylglycerophosphocholine, Sn1-Lpc (15:0) → pmet_PCHOLN15_HSABCt  (cytosol)
   Genes: ATP8B1 or ATP8B2 or ABCA1 or ATP10A

2972. Transport of 1-Pentadecanoylglycerophosphocholine, Sn1-Lpc (15:0) (No1) (PCHOLN15_HSABCtNo1)
   2.1786e-06 prot_O43520 [extracellular] + pmet_PCHOLN15_HSABCt [cytosol] → ADP [cytosol] + H+ [cytosol] + Pi [cytosol] + 1-Pentadecanoylglycerophosphocholine, Sn1-Lpc (15:0) [extracellular]
   Genes: ATP8B1

2973. Transport of 1-Pentadecanoylglycerophosphocholine, Sn1-Lpc (15:0) (No2) (PCHOLN15_HSABCtNo2)
   2.1786e-06 prot_P98198 [extracellular] + pmet_PCHOLN15_HSABCt [cytosol] → ADP [cytosol] + H+ [cytosol] + Pi [cytosol] + 1-Pentadecanoylglycerophosphocholine, Sn1-Lpc (15:0) [extracellular]
   Genes: ATP8B2

2974. Transport of 1-Pentadecanoylglycerophosphocholine, Sn1-Lpc (15:0) (No3) (PCHOLN15_HSABCtNo3)
   2.1786e-06 prot_O95477 [extracellular] + pmet_PCHOLN15_HSABCt [cytosol] → ADP [cytosol] + H+ [cytosol] + Pi [cytosol] + 1-Pentadecanoylglycerophosphocholine, Sn1-Lpc (15:0) [extracellular]
   Genes: ABCA1

2975. Transport of 1-Pentadecanoylglycerophosphocholine, Sn1-Lpc (15:0) (No4) (PCHOLN15_HSABCtNo4)
   2.1786e-06 prot_O60312 [extracellular] + pmet_PCHOLN15_HSABCt [cytosol] → ADP [cytosol] + H+ [cytosol] + Pi [cytosol] + 1-Pentadecanoylglycerophosphocholine, Sn1-Lpc (15:0) [extracellular]
   Genes: ATP10A

2976. Transport of 1-Octadeca-Trienoylglycerophosphocholine, Sn1-Lpc (18:3, Delta 9, 12, 15), Vescicular (PCHOLN183_HSt1e)
   1-Octadeca-Trienoylglycerophosphocholine, Sn1-Lpc (18:3, Delta 9, 12, 15) [extracellular] → 1-Octadeca-Trienoylglycerophosphocholine, Sn1-Lpc (18:3, Delta 9, 12, 15) [cytosol]

2977. Transport of 1-Octadeca-Trienoylglycerophosphocholine, Sn1-Lpc (18:3, Delta 9, 12, 15) (arm) (arm_PCHOLN183_HSABCt)
   ATP + H2O + 1-Octadeca-Trienoylglycerophosphocholine, Sn1-Lpc (18:3, Delta 9, 12, 15) → pmet_PCHOLN183_HSABCt  (cytosol)
   Genes: ATP8B1 or ATP8B2 or ABCA1 or ATP10A

2978. Transport of 1-Octadeca-Trienoylglycerophosphocholine, Sn1-Lpc (18:3, Delta 9, 12, 15) (No1) (PCHOLN183_HSABCtNo1)
   2.1786e-06 prot_O43520 [extracellular] + pmet_PCHOLN183_HSABCt [cytosol] → ADP [cytosol] + H+ [cytosol] + Pi [cytosol] + 1-Octadeca-Trienoylglycerophosphocholine, Sn1-Lpc (18:3, Delta 9, 12, 15) [extracellular]
   Genes: ATP8B1

2979. Transport of 1-Octadeca-Trienoylglycerophosphocholine, Sn1-Lpc (18:3, Delta 9, 12, 15) (No2) (PCHOLN183_HSABCtNo2)
   2.1786e-06 prot_P98198 [extracellular] + pmet_PCHOLN183_HSABCt [cytosol] → ADP [cytosol] + H+ [cytosol] + Pi [cytosol] + 1-Octadeca-Trienoylglycerophosphocholine, Sn1-Lpc (18:3, Delta 9, 12, 15) [extracellular]
   Genes: ATP8B2

2980. Transport of 1-Octadeca-Trienoylglycerophosphocholine, Sn1-Lpc (18:3, Delta 9, 12, 15) (No3) (PCHOLN183_HSABCtNo3)
   2.1786e-06 prot_O95477 [extracellular] + pmet_PCHOLN183_HSABCt [cytosol] → ADP [cytosol] + H+ [cytosol] + Pi [cytosol] + 1-Octadeca-Trienoylglycerophosphocholine, Sn1-Lpc (18:3, Delta 9, 12, 15) [extracellular]
   Genes: ABCA1

2981. Transport of 1-Octadeca-Trienoylglycerophosphocholine, Sn1-Lpc (18:3, Delta 9, 12, 15) (No4) (PCHOLN183_HSABCtNo4)
   2.1786e-06 prot_O60312 [extracellular] + pmet_PCHOLN183_HSABCt [cytosol] → ADP [cytosol] + H+ [cytosol] + Pi [cytosol] + 1-Octadeca-Trienoylglycerophosphocholine, Sn1-Lpc (18:3, Delta 9, 12, 15) [extracellular]
   Genes: ATP10A

2982. Transport of 1-Octadeca-Trienoylglycerophosphocholine, Sn1-Lpc (18:3, Delta 6, 9, 12), Vescicular (PCHOLN1836_HSt1e)
   1-Octadeca-Trienoylglycerophosphocholine, Sn1-Lpc (18:3, Delta 6, 9, 12) [extracellular] → 1-Octadeca-Trienoylglycerophosphocholine, Sn1-Lpc (18:3, Delta 6, 9, 12) [cytosol]

2983. Transport of 1-Octadeca-Trienoylglycerophosphocholine, Sn1-Lpc (18:3, Delta 6, 9, 12) (arm) (arm_PCHOLN1836_HSABCt)
   ATP + H2O + 1-Octadeca-Trienoylglycerophosphocholine, Sn1-Lpc (18:3, Delta 6, 9, 12) → pmet_PCHOLN1836_HSABCt  (cytosol)
   Genes: ATP8B1 or ATP8B2 or ABCA1 or ATP10A

2984. Transport of 1-Octadeca-Trienoylglycerophosphocholine, Sn1-Lpc (18:3, Delta 6, 9, 12) (No1) (PCHOLN1836_HSABCtNo1)
   2.1786e-06 prot_O43520 [extracellular] + pmet_PCHOLN1836_HSABCt [cytosol] → ADP [cytosol] + H+ [cytosol] + Pi [cytosol] + 1-Octadeca-Trienoylglycerophosphocholine, Sn1-Lpc (18:3, Delta 6, 9, 12) [extracellular]
   Genes: ATP8B1

2985. Transport of 1-Octadeca-Trienoylglycerophosphocholine, Sn1-Lpc (18:3, Delta 6, 9, 12) (No2) (PCHOLN1836_HSABCtNo2)
   2.1786e-06 prot_P98198 [extracellular] + pmet_PCHOLN1836_HSABCt [cytosol] → ADP [cytosol] + H+ [cytosol] + Pi [cytosol] + 1-Octadeca-Trienoylglycerophosphocholine, Sn1-Lpc (18:3, Delta 6, 9, 12) [extracellular]
   Genes: ATP8B2

2986. Transport of 1-Octadeca-Trienoylglycerophosphocholine, Sn1-Lpc (18:3, Delta 6, 9, 12) (No3) (PCHOLN1836_HSABCtNo3)
   2.1786e-06 prot_O95477 [extracellular] + pmet_PCHOLN1836_HSABCt [cytosol] → ADP [cytosol] + H+ [cytosol] + Pi [cytosol] + 1-Octadeca-Trienoylglycerophosphocholine, Sn1-Lpc (18:3, Delta 6, 9, 12) [extracellular]
   Genes: ABCA1

2987. Transport of 1-Octadeca-Trienoylglycerophosphocholine, Sn1-Lpc (18:3, Delta 6, 9, 12) (No4) (PCHOLN1836_HSABCtNo4)
   2.1786e-06 prot_O60312 [extracellular] + pmet_PCHOLN1836_HSABCt [cytosol] → ADP [cytosol] + H+ [cytosol] + Pi [cytosol] + 1-Octadeca-Trienoylglycerophosphocholine, Sn1-Lpc (18:3, Delta 6, 9, 12) [extracellular]
   Genes: ATP10A

2988. Transport of 1-NoNADecanoylglycerophosphocholine, Sn1-Lpc (19:0), Vescicular (PCHOLN19_HSt1e), EC 3.6.3.44, 3.6.3.1
   1-Nonadecanoylglycerophosphocholine, Sn1-Lpc (19:0) [extracellular] → 1-Nonadecanoylglycerophosphocholine, Sn1-Lpc (19:0) [cytosol]

2989. Transport of 1-NoNADecanoylglycerophosphocholine, Sn1-Lpc (19:0) (arm) (arm_PCHOLN19_HSABCt)
   ATP + H2O + 1-Nonadecanoylglycerophosphocholine, Sn1-Lpc (19:0) → pmet_PCHOLN19_HSABCt  (cytosol)
   Genes: ATP8B1 or ATP8B2 or ABCA1 or ATP10A

2990. Transport of 1-NoNADecanoylglycerophosphocholine, Sn1-Lpc (19:0) (No1) (PCHOLN19_HSABCtNo1)
   2.1786e-06 prot_O43520 [extracellular] + pmet_PCHOLN19_HSABCt [cytosol] → ADP [cytosol] + H+ [cytosol] + Pi [cytosol] + 1-Nonadecanoylglycerophosphocholine, Sn1-Lpc (19:0) [extracellular]
   Genes: ATP8B1

2991. Transport of 1-NoNADecanoylglycerophosphocholine, Sn1-Lpc (19:0) (No2) (PCHOLN19_HSABCtNo2)
   2.1786e-06 prot_P98198 [extracellular] + pmet_PCHOLN19_HSABCt [cytosol] → ADP [cytosol] + H+ [cytosol] + Pi [cytosol] + 1-Nonadecanoylglycerophosphocholine, Sn1-Lpc (19:0) [extracellular]
   Genes: ATP8B2

2992. Transport of 1-NoNADecanoylglycerophosphocholine, Sn1-Lpc (19:0) (No3) (PCHOLN19_HSABCtNo3)
   2.1786e-06 prot_O95477 [extracellular] + pmet_PCHOLN19_HSABCt [cytosol] → ADP [cytosol] + H+ [cytosol] + Pi [cytosol] + 1-Nonadecanoylglycerophosphocholine, Sn1-Lpc (19:0) [extracellular]
   Genes: ABCA1

2993. Transport of 1-NoNADecanoylglycerophosphocholine, Sn1-Lpc (19:0) (No4) (PCHOLN19_HSABCtNo4)
   2.1786e-06 prot_O60312 [extracellular] + pmet_PCHOLN19_HSABCt [cytosol] → ADP [cytosol] + H+ [cytosol] + Pi [cytosol] + 1-Nonadecanoylglycerophosphocholine, Sn1-Lpc (19:0) [extracellular]
   Genes: ATP10A

2994. Transport of 1-Eicosenoylglycerophosphocholine (Delta 11) , Sn1-Lpc (20:1), Vescicular (PCHOLN201_HSt1e), EC 3.6.3.44, 3.6.3.1
   1-Eicosenoylglycerophosphocholine (Delta 11) ,Sn1-Lpc (20:1) [extracellular] → 1-Eicosenoylglycerophosphocholine (Delta 11) ,Sn1-Lpc (20:1) [cytosol]

2995. Transport of 1-Eicosenoylglycerophosphocholine (Delta 11) , Sn1-Lpc (20:1) (arm) (arm_PCHOLN201_HSABCt)
   ATP + H2O + 1-Eicosenoylglycerophosphocholine (Delta 11) ,Sn1-Lpc (20:1) → pmet_PCHOLN201_HSABCt  (cytosol)
   Genes: ATP8B1 or ATP8B2 or ABCA1 or ATP10A

2996. Transport of 1-Eicosenoylglycerophosphocholine (Delta 11) , Sn1-Lpc (20:1) (No1) (PCHOLN201_HSABCtNo1)
   2.1786e-06 prot_O43520 [extracellular] + pmet_PCHOLN201_HSABCt [cytosol] → ADP [cytosol] + H+ [cytosol] + Pi [cytosol] + 1-Eicosenoylglycerophosphocholine (Delta 11) ,Sn1-Lpc (20:1) [extracellular]
   Genes: ATP8B1

2997. Transport of 1-Eicosenoylglycerophosphocholine (Delta 11) , Sn1-Lpc (20:1) (No2) (PCHOLN201_HSABCtNo2)
   2.1786e-06 prot_P98198 [extracellular] + pmet_PCHOLN201_HSABCt [cytosol] → ADP [cytosol] + H+ [cytosol] + Pi [cytosol] + 1-Eicosenoylglycerophosphocholine (Delta 11) ,Sn1-Lpc (20:1) [extracellular]
   Genes: ATP8B2